model_PKT_iprop (anicetdji/metabolic-modelling): Alanine and Aspartate Metabolism
Organism: Escherichia coli str. K-12 substr. MG1655
9 reactions and 12 genes.
The model file names no subsystems; reactions are grouped by the subsystem or pathway that their identifiers have in BiGG, VMH, KEGG or MetaCyc, so a group may be only a fragment of its pathway.

1. alanine racemase, EC 5.1.1.1
   L-Alanine <=> D-Alanine  (cytoplasm)
   Genes: dadX [b1190] or alr [b4053]

2. D-Amino acid dehydrogenase, EC 1.4.99.1
   D-Alanine + FAD + H2O => FADH2 + Ammonium + Pyruvate  (cytoplasm)
   Genes: dadA [b1189]

3. L-alanine transaminase, EC 2.6.1.2
   2-Oxoglutarate + L-Alanine <=> L-Glutamate + Pyruvate  (cytoplasm)
   Genes: alaA [b2290] or alaC [b2379]

4. aspartate transaminase, EC 2.6.1.1
   2-Oxoglutarate + L-Aspartate <=> L-Glutamate + Oxaloacetate  (cytoplasm)
   Genes: aspC [b0928]

5. L-asparaginase, EC 3.5.1.1, 3.5.1.38, 3.5.5.4
   L-Asparagine + H2O => L-Aspartate + Ammonium  (periplasm)
   Genes: ansB [b2957]

6. L-asparaginase, EC 3.5.1.1, 3.5.1.38, 3.5.5.4
   L-Asparagine + H2O => L-Aspartate + Ammonium  (cytoplasm)
   Genes: ansA [b1767] or iaaA [b0828]

7. asparagine synthase (glutamine-hydrolysing), EC 6.3.5.4
   L-Aspartate + ATP + L-Glutamine + H2O => AMP + L-Asparagine + L-Glutamate + H+ + Diphosphate  (cytoplasm)
   Genes: asnB [b0674]

8. asparagine synthetase, EC 6.3.1.1, 6.3.5.4
   L-Aspartate + ATP + Ammonium => AMP + L-Asparagine + H+ + Diphosphate  (cytoplasm)
   Genes: asnA [b3744]

9. L-aspartase, EC 4.3.1.1
   L-Aspartate => Fumarate + Ammonium  (cytoplasm)
   Genes: aspA [b4139]